# Biosynthesis of cofactors - Brevibacillus sedimenti (part 1 of 2)
KEGG pathway ased01240
Organism: Brevibacillus sedimenti (Prokaryotes > Bacteria > Bacilli > Brevibacillus)
Genes are placed on KEGG's reference pathway by orthology. The organism may not use every step.
Only part of this genome's gene assignments is listed here.
Class: Pathway map

Pimeloyl-ACP biosynthesis, BioC-BioH pathway, malonyl-ACP => pimeloyl-ACP (module M00572, complete in this genome):
Step 1: Malonyl-[acyl-carrier protein] => Malonyl-[acp] methyl ester. S-Adenosyl-L-methionine + Malonyl-[acyl-carrier protein] <=> S-Adenosyl-L-homocysteine + Malonyl-[acp] methyl ester (R09543, EC 2.1.1.197). Catalysed by malonyl-CoA O-methyltransferase: bioC (IRT44_04130).
Step 2: Malonyl-[acp] methyl ester => 3-Ketoglutaryl-[acp] methyl ester. Malonyl-[acp] methyl ester + Malonyl-[acyl-carrier protein] <=> 3-Ketoglutaryl-[acp] methyl ester + CO2 + Acyl-carrier protein (R10115, EC 2.3.1.179). Catalysed by 3-oxoacyl-[acyl-carrier-protein] synthase II: fabF (IRT44_17465).
Step 3: 3-Ketoglutaryl-[acp] methyl ester => 3-Hydroxyglutaryl-[acp] methyl ester. 3-Ketoglutaryl-[acp] methyl ester + NADPH + H+ <=> 3-Hydroxyglutaryl-[acp] methyl ester + NADP+ (R10116, EC 1.1.1.100). Catalysed by 3-oxoacyl-[acyl-carrier protein] reductase: fabG (IRT44_08250), IRT44_14710, IRT44_14905, IRT44_16095, fabG (IRT44_17475).
Step 4: 3-Hydroxyglutaryl-[acp] methyl ester => Enoylglutaryl-[acp] methyl ester. 3-Hydroxyglutaryl-[acp] methyl ester <=> Enoylglutaryl-[acp] methyl ester + H2O (R10117, EC 4.2.1.59). Catalysed by 3-hydroxyacyl-[acyl-carrier-protein] dehydratase: fabZ (IRT44_03955).
Step 5: Enoylglutaryl-[acp] methyl ester => Glutaryl-[acp] methyl ester. Enoylglutaryl-[acp] methyl ester + NADPH + H+ <=> Glutaryl-[acp] methyl ester + NADP+ (R10118, EC 1.3.1.10). Catalysed by enoyl-[acyl-carrier protein] reductase I: fabI (IRT44_00050).
Step 6: Glutaryl-[acp] methyl ester => 3-Ketopimeloyl-[acp] methyl ester. Glutaryl-[acp] methyl ester + Malonyl-[acyl-carrier protein] <=> 3-Ketopimeloyl-[acp] methyl ester + CO2 + Acyl-carrier protein (R10119, EC 2.3.1.179). Catalysed by 3-oxoacyl-[acyl-carrier-protein] synthase II: fabF.
Step 7: 3-Ketopimeloyl-[acp] methyl ester => 3-Hydroxypimeloyl-[acp] methyl ester. 3-Ketopimeloyl-[acp] methyl ester + NADPH + H+ <=> 3-Hydroxypimeloyl-[acp] methyl ester + NADP+ (R10120, EC 1.1.1.100). Catalysed by 3-oxoacyl-[acyl-carrier protein] reductase: fabG, IRT44_14710, IRT44_14905, IRT44_16095.
Step 8: 3-Hydroxypimeloyl-[acp] methyl ester => Enoylpimeloyl-[acp] methyl ester. 3-Hydroxypimeloyl-[acp] methyl ester <=> Enoylpimeloyl-[acp] methyl ester + H2O (R10121, EC 4.2.1.59). Catalysed by 3-hydroxyacyl-[acyl-carrier-protein] dehydratase: fabZ.
Step 9: Enoylpimeloyl-[acp] methyl ester => Pimeloyl-[acyl-carrier protein] methyl ester. Enoylpimeloyl-[acp] methyl ester + NADPH + H+ <=> Pimeloyl-[acyl-carrier protein] methyl ester + NADP+ (R10122, EC 1.3.1.10). Catalysed by enoyl-[acyl-carrier protein] reductase I: fabI.
Step 10: Pimeloyl-[acyl-carrier protein] methyl ester => Pimeloyl-[acyl-carrier protein]. Pimeloyl-[acyl-carrier protein] methyl ester + H2O <=> Pimeloyl-[acyl-carrier protein] + Methanol (R09725, EC 3.1.1.85). Catalysed by pimeloyl-[acyl-carrier protein] methyl ester esterase: IRT44_04135.

Heme biosynthesis, bacteria, glutamyl-tRNA => coproporphyrin III => heme (module M00926, complete in this genome):
Step 1: L-Glutamyl-tRNA(Glu) => (S)-4-Amino-5-oxopentanoate. L-Glutamyl-tRNA(Glu) + NADPH + H+ <=> (S)-4-Amino-5-oxopentanoate + tRNA(Glu) + NADP+ (R04109, EC 1.2.1.70). Catalysed by glutamyl-tRNA reductase: IRT44_11375.
Step 2: (S)-4-Amino-5-oxopentanoate => 5-Aminolevulinate. 5-Aminolevulinate <=> (S)-4-Amino-5-oxopentanoate (R02272, EC 5.4.3.8). Catalysed by glutamate-1-semialdehyde 2,1-aminomutase: IRT44_09070, hemL (IRT44_11400).
Step 3: 5-Aminolevulinate => Porphobilinogen. 2 5-Aminolevulinate <=> Porphobilinogen + 2 H2O (R00036, EC 4.2.1.24). Catalysed by porphobilinogen synthase: hemB (IRT44_11395).
Step 4: Porphobilinogen => Hydroxymethylbilane. 4 Porphobilinogen + H2O <=> Hydroxymethylbilane + 4 Ammonia (R00084, EC 2.5.1.61). Catalysed by hydroxymethylbilane synthase: hemC (IRT44_11385).
Step 5: Hydroxymethylbilane => Uroporphyrinogen III. Hydroxymethylbilane <=> Uroporphyrinogen III + H2O (R03165, EC 4.2.1.75). Catalysed by uroporphyrinogen III methyltransferase / synthase: cobA (IRT44_00980), IRT44_11390.
Step 6: Uroporphyrinogen III => Coproporphyrinogen III. Uroporphyrinogen III <=> Coproporphyrinogen III + 4 CO2 (R03197, EC 4.1.1.37). Catalysed by uroporphyrinogen decarboxylase: hemE (IRT44_11450).
Step 7: Coproporphyrinogen III => Coproporphyrin III. Coproporphyrinogen III + 3 Oxygen <=> Coproporphyrin III + 3 Hydrogen peroxide (R04178, EC 1.3.3.15). Catalysed by protoporphyrinogen/coproporphyrinogen III oxidase: hemY (IRT44_11460).
Step 8: Coproporphyrin III => Fe-coproporphyrin III. Fe-coproporphyrin III + 2 H+ <=> Coproporphyrin III + Fe2+ (R11329, EC 4.99.1.9). Catalysed by protoporphyrin/coproporphyrin ferrochelatase: hemH (IRT44_11455).
Step 9: Fe-coproporphyrin III => Heme. Fe-coproporphyrin III + 2 Hydrogen peroxide <=> Heme + 2 CO2 + 4 H2O (R11522, EC 1.3.98.5). Catalysed by hydrogen peroxide-dependent heme synthase: IRT44_01670.

Pyrimidine ribonucleotide biosynthesis, UMP => UDP/UTP,CDP/CTP (module M00052, complete in this genome):
Step 1: UMP <=> UDP. ATP + UMP <=> ADP + UDP (R00158, EC 2.7.4.22). Catalysed by uridylate kinase: IRT44_16305.
Step 2: UDP <=> UTP. ATP + UDP <=> ADP + UTP (R00156, EC 2.7.4.6). Catalysed by nucleoside-diphosphate kinase: ndk (IRT44_14400).
Step 3: UTP => CTP. ATP + UTP + Ammonia <=> ADP + Orthophosphate + CTP (R00571, EC 6.3.4.2). Catalysed by CTP synthase: IRT44_04290. Alternatively: ATP + UTP + L-Glutamine + H2O <=> ADP + Orthophosphate + CTP + L-Glutamate (R00573, EC 6.3.4.2). Catalysed by CTP synthase: IRT44_04290.
Step 4: CTP <=> CDP. ATP + CDP <=> ADP + CTP (R00570, EC 2.7.4.6). Catalysed by nucleoside-diphosphate kinase: ndk.

NAD biosynthesis, aspartate => quinolinate => NAD (module M00115, complete in this genome):
Step 1: L-Aspartate => Iminoaspartate. L-Aspartate + Oxygen <=> Iminoaspartate + Hydrogen peroxide (R00481, EC 1.4.3.16). Catalysed by L-aspartate oxidase: nadB (IRT44_05840).
Step 2: Iminoaspartate => Quinolinate. Quinolinate + 2 H2O + Orthophosphate <=> Iminoaspartate + Glycerone phosphate (R04292, EC 2.5.1.72). Catalysed by quinolinate synthase: nadA (IRT44_05810).
Step 3: Quinolinate => Nicotinate D-ribonucleotide. Nicotinate D-ribonucleotide + Diphosphate + CO2 <=> Quinolinate + 5-Phospho-alpha-D-ribose 1-diphosphate (R03348, EC 2.4.2.19). Catalysed by nicotinate-nucleotide pyrophosphorylase (carboxylating): nadC (IRT44_05845).
Step 4: Nicotinate D-ribonucleotide => Deamino-NAD+. ATP + Nicotinate D-ribonucleotide <=> Diphosphate + Deamino-NAD+ (R03005, EC 2.7.7.18). Catalysed by nicotinate-nucleotide adenylyltransferase: IRT44_12235.
Step 5: Deamino-NAD+ => NAD+. ATP + Deamino-NAD+ + Ammonia <=> AMP + Diphosphate + NAD+ (R00189, EC 6.3.1.5). Catalysed by NAD+ synthase: nadE (IRT44_00270).

Pantothenate biosynthesis, valine/L-aspartate => pantothenate (module M00119, complete in this genome):
Step 1: L-Valine <=> 3-Methyl-2-oxobutanoic acid. L-Valine + 2-Oxoglutarate <=> 3-Methyl-2-oxobutanoic acid + L-Glutamate (R01214, EC 2.6.1.42). Catalysed by branched-chain amino acid aminotransferase: IRT44_12170.
Step 2: 3-Methyl-2-oxobutanoic acid => 2-Dehydropantoate. 5,10-Methylenetetrahydrofolate + 3-Methyl-2-oxobutanoic acid + H2O <=> Tetrahydrofolate + 2-Dehydropantoate (R01226, EC 2.1.2.11). Catalysed by 3-methyl-2-oxobutanoate hydroxymethyltransferase: panB (IRT44_14585).
Step 3: 2-Dehydropantoate => (R)-Pantoate. (R)-Pantoate + NADP+ <=> 2-Dehydropantoate + NADPH + H+ (R02472, EC 1.1.1.169). Catalysed by 2-dehydropantoate 2-reductase: panE (IRT44_02605), IRT44_08240, IRT44_18540.
Step 4: New starting compound: L-Aspartate => beta-Alanine. L-Aspartate <=> beta-Alanine + CO2 (R00489, EC 4.1.1.11). Catalysed by aspartate 1-decarboxylase: IRT44_14595.
Step 5: (R)-Pantoate + beta-Alanine => Pantothenate. ATP + (R)-Pantoate + beta-Alanine <=> AMP + Diphosphate + Pantothenate (R02473, EC 6.3.2.1). Catalysed by pantoate--beta-alanine ligase: IRT44_14590.

Coenzyme A biosynthesis, pantothenate => CoA (module M00120, complete in this genome):
Step 1: Pantothenate => D-4'-Phosphopantothenate. ATP + Pantothenate <=> ADP + D-4'-Phosphopantothenate (R03018, EC 2.7.1.33). Catalysed by type I pantothenate kinase: IRT44_10030; type III pantothenate kinase: IRT44_05850.
Step 2: D-4'-Phosphopantothenate => (R)-4'-Phosphopantothenoyl-L-cysteine. CTP + D-4'-Phosphopantothenate + L-Cysteine <=> CMP + Diphosphate + (R)-4'-Phosphopantothenoyl-L-cysteine (R04231, EC 6.3.2.5). Catalysed by phosphopantothenoylcysteine decarboxylase / phosphopantothenate---cysteine ligase: IRT44_06670, coaBC (IRT44_18005).
Step 3: (R)-4'-Phosphopantothenoyl-L-cysteine => Pantetheine 4'-phosphate. (R)-4'-Phosphopantothenoyl-L-cysteine <=> Pantetheine 4'-phosphate + CO2 (R03269, EC 4.1.1.36). Catalysed by phosphopantothenoylcysteine decarboxylase / phosphopantothenate---cysteine ligase: IRT44_06670, coaBC.
Step 4: Pantetheine 4'-phosphate => Dephospho-CoA. ATP + Pantetheine 4'-phosphate <=> Diphosphate + Dephospho-CoA (R03035, EC 2.7.7.3). Catalysed by pantetheine-phosphate adenylyltransferase: coaD (IRT44_17525).
Step 5: Dephospho-CoA => CoA. ATP + Dephospho-CoA <=> ADP + CoA (R00130, EC 2.7.1.24). Catalysed by dephospho-CoA kinase: IRT44_10475.

Molybdenum cofactor biosynthesis, GTP => molybdenum cofactor (module M00880, complete in this genome):
Step 1: GTP => (8S)-3',8-Cyclo-7,8-dihydroguanosine 5'-triphosphate. GTP + S-Adenosyl-L-methionine + Reduced acceptor <=> (8S)-3',8-Cyclo-7,8-dihydroguanosine 5'-triphosphate + 5'-Deoxyadenosine + L-Methionine + Acceptor (R09394, EC 4.1.99.22). Catalysed by GTP 3',8-cyclase: moaA (IRT44_10685).
Step 2: (8S)-3',8-Cyclo-7,8-dihydroguanosine 5'-triphosphate => Precursor Z. (8S)-3',8-Cyclo-7,8-dihydroguanosine 5'-triphosphate + H2O <=> Precursor Z + Diphosphate (R11372, EC 4.6.1.17). Catalysed by cyclic pyranopterin monophosphate synthase: moaC (IRT44_00865).
Step 3: Precursor Z => Molybdopterin. Precursor Z + 2 Thiocarboxy-[sulfur-carrier protein] <=> Molybdopterin + 2 Sulfur-carrier protein (R09395, EC 2.8.1.12). Catalysed by molybdopterin synthase catalytic subunit: IRT44_00870.
Step 4: Molybdopterin => Adenylated molybdopterin. ATP + Molybdopterin <=> Diphosphate + Adenylated molybdopterin (R09726, EC 2.7.7.75). Catalysed by molybdopterin adenylyltransferase: IRT44_10755; molybdopterin adenylyltransferase: IRT44_07430.
Step 5: Adenylated molybdopterin => Molybdoenzyme molybdenum cofactor. Adenylated molybdopterin + Molybdate <=> Molybdoenzyme molybdenum cofactor + AMP + H2O (R09735, EC 2.10.1.1). Catalysed by molybdopterin molybdotransferase: IRT44_09335, IRT44_09665.

Adenine ribonucleotide biosynthesis, IMP => ADP,ATP (module M00049, complete in this genome):
Step 1: IMP => N6-(1,2-Dicarboxyethyl)-AMP. GTP + IMP + L-Aspartate <=> GDP + Orthophosphate + N6-(1,2-Dicarboxyethyl)-AMP (R01135, EC 6.3.4.4). Catalysed by adenylosuccinate synthase: IRT44_05065.
Step 2: N6-(1,2-Dicarboxyethyl)-AMP => AMP. N6-(1,2-Dicarboxyethyl)-AMP <=> Fumarate + AMP (R01083, EC 4.3.2.2). Catalysed by adenylosuccinate lyase: purB (IRT44_07660).
Step 3: AMP => ADP. ATP + AMP <=> 2 ADP (R00127, EC 2.7.4.3). Catalysed by adenylate kinase: IRT44_06410.
Step 4: ADP => ATP. ATP + NDP <=> ADP + Nucleoside triphosphate (R00331, EC 2.7.4.6). Catalysed by nucleoside-diphosphate kinase: ndk.

Lipoic acid biosynthesis, animals and bacteria, octanoyl-ACP => dihydrolipoyl-H => dihydrolipoyl-E2 (module M00883, complete in this genome):
Step 1: Octanoyl-[acp] => [Glycine cleavage system H]-N6-octanoyl-L-lysine. Octanoyl-[acp] + Glycine cleavage system H <=> [Glycine cleavage system H]-N6-octanoyl-L-lysine + Acyl-carrier protein (R12428, EC 2.3.1.181). Catalysed by lipoyl(octanoyl) transferase: IRT44_13575.
Step 2: [Glycine cleavage system H]-N6-octanoyl-L-lysine => Dihydrolipoylprotein. [Glycine cleavage system H]-N6-octanoyl-L-lysine + [Fe-S] cluster scaffold protein carrying a [4Fe-4S]2+ cluster + 2 S-Adenosyl-L-methionine + 2 Reduced [2Fe-2S] ferredoxin + 8 H+ <=> Dihydrolipoylprotein + [Fe-S] cluster scaffold protein + 2 Hydrogen sulfide + 4 Fe2+ + 2 L-Methionine + 2 5'-Deoxyadenosine + 2 Oxidized [2Fe-2S] ferredoxin (R12424, EC 2.8.1.8). Catalysed by lipoyl synthase: lipA (IRT44_02095).
Step 3: Dihydrolipoylprotein => Enzyme N6-(dihydrolipoyl)lysine. Dihydrolipoylprotein + Lipoyl-carrier protein E2 <=> Glycine cleavage system H + Enzyme N6-(dihydrolipoyl)lysine (R12432, EC 2.3.1.204). Catalysed by lipoyl-[GcvH]:protein N-lipoyltransferase: IRT44_15980.

Cobalamin biosynthesis, anaerobic, uroporphyrinogen III => sirohydrochlorin => cobyrinate a,c-diamide (module M00924, partly present):
Step 1: Uroporphyrinogen III => Precorrin 2. 2 S-Adenosyl-L-methionine + Uroporphyrinogen III <=> 2 S-Adenosyl-L-homocysteine + Precorrin 2 (R03194, EC 2.1.1.107). Catalysed by uroporphyrin-III C-methyltransferase: cobA (IRT44_09865); uroporphyrinogen III methyltransferase / synthase: cobA, IRT44_11390.
Step 2: Precorrin 2 => Sirohydrochlorin. Precorrin 2 + NAD+ <=> Sirohydrochlorin + NADH + H+ (R03947, EC 1.3.1.76). Catalysed by precorrin-2 dehydrogenase: IRT44_09870.
Step 3: Sirohydrochlorin => Cobalt-sirohydrochlorin. Sirohydrochlorin + Cobalt ion <=> Cobalt-sirohydrochlorin + 2 H+ (R05807, EC 4.99.1.3). Catalysed by sirohydrochlorin cobaltochelatase: IRT44_00995, IRT44_09810.
Step 4: Cobalt-sirohydrochlorin => Cobalt-factor III. Cobalt-sirohydrochlorin + S-Adenosyl-L-methionine <=> Cobalt-factor III + S-Adenosyl-L-homocysteine (R05808, EC 2.1.1.151). Catalysed by precorrin-2/cobalt-factor-2 C20-methyltransferase: cobI (IRT44_09835).
Step 5: Cobalt-factor III => Cobalt-precorrin 4. S-Adenosyl-L-methionine + Cobalt-factor III + Reduced acceptor <=> S-Adenosyl-L-homocysteine + Cobalt-precorrin 4 + Acceptor (R11580, EC 2.1.1.272). Catalysed by cobalt-factor III methyltransferase: cobJ (IRT44_09805).
Step 6: Cobalt-precorrin 4 => Cobalt-precorrin 5A. Cobalt-precorrin 4 + S-Adenosyl-L-methionine <=> Cobalt-precorrin 5A + S-Adenosyl-L-homocysteine (R05810, EC 2.1.1.271). Catalysed by precorrin-4/cobalt-precorrin-4 C11-methyltransferase: cobM (IRT44_09840).
Step 7: Cobalt-precorrin 5A => Cobalt-precorrin 5B. Cobalt-precorrin 5A + H2O <=> Cobalt-precorrin 5B + Acetaldehyde (R07772, EC 3.7.1.12). Catalysed by cobalt-precorrin 5A hydrolase: IRT44_09845.
Step 8: Cobalt-precorrin 5B => Cobalt-precorrin 6. Cobalt-precorrin 5B + S-Adenosyl-L-methionine <=> Cobalt-precorrin 6 + S-Adenosyl-L-homocysteine (R07773, EC 2.1.1.195). Catalysed by cobalt-precorrin-5B (C1)-methyltransferase: IRT44_09825.
Step 9: Cobalt-precorrin 6 => Cobalt-dihydro-precorrin 6. Cobalt-precorrin 6 + NADH + H+ <=> Cobalt-dihydro-precorrin 6 + NAD+ (R05812, EC 1.3.1.106). Catalysed by precorrin-6A/cobalt-precorrin-6A reductase: cobK (IRT44_09815).
Step 10: Cobalt-dihydro-precorrin 6 => Cobalt-precorrin 7. Cobalt-dihydro-precorrin 6 + S-Adenosyl-L-methionine <=> Cobalt-precorrin 7 + S-Adenosyl-L-homocysteine + CO2 (R07774, EC 2.1.1.196). Catalysed by precorrin-6B C5,15-methyltransferase / cobalt-precorrin-6B C5,C15-methyltransferase: cbiE (IRT44_09830).
Step 11: Cobalt-precorrin 7 => Cobalt-precorrin 8. Cobalt-precorrin 7 + S-Adenosyl-L-methionine <=> Cobalt-precorrin 8 + S-Adenosyl-L-homocysteine (R07775, EC 2.1.1.289). Catalysed by precorrin-6B C5,15-methyltransferase / cobalt-precorrin-6B C5,C15-methyltransferase: cbiE.
Step 12: Cobalt-precorrin 8 <=> Cobyrinate (R05814, EC 5.4.99.60). Catalysed by precorrin-8X/cobalt-precorrin-8 methylmutase: IRT44_09820.
Step 13: Cobyrinate => Cob(II)yrinate a,c diamide. Cobyrinate + 2 L-Glutamine + 2 ATP + 2 H2O <=> Cob(II)yrinate a,c diamide + 2 L-Glutamate + 2 ADP + 2 Orthophosphate (R05815, EC 6.3.5.11). Catalysed by cobyrinic acid a,c-diamide synthase: IRT44_09850.

Heme biosynthesis, plants and bacteria, glutamate => heme (module M00121, partly present):
Step 1: L-Glutamate => L-Glutamyl-tRNA(Glu). tRNA(Glu) + L-Glutamate + ATP <=> L-Glutamyl-tRNA(Glu) + Diphosphate + AMP (R05578, EC 6.1.1.24). Catalysed by nondiscriminating glutamyl-tRNA synthetase: IRT44_06180.
Step 2: L-Glutamyl-tRNA(Glu) => (S)-4-Amino-5-oxopentanoate. Reaction R04109 (IRT44_11375), as in step 1 of module M00926.
Step 3: (S)-4-Amino-5-oxopentanoate => 5-Aminolevulinate. Reaction R02272 (IRT44_09070, hemL), as in step 2 of module M00926.
Step 4: 5-Aminolevulinate => Porphobilinogen. Reaction R00036 (hemB), as in step 3 of module M00926.
Step 5: Porphobilinogen => Hydroxymethylbilane. Reaction R00084 (hemC), as in step 4 of module M00926.
Step 6: Hydroxymethylbilane => Uroporphyrinogen III. Reaction R03165 (cobA, IRT44_11390), as in step 5 of module M00926.
Step 7: Uroporphyrinogen III => Coproporphyrinogen III. Reaction R03197 (hemE), as in step 6 of module M00926.
Step 8: Coproporphyrinogen III => Protoporphyrinogen IX. Coproporphyrinogen III + 2 S-Adenosyl-L-methionine <=> Protoporphyrinogen IX + 2 CO2 + 2 L-Methionine + 2 5'-Deoxyadenosine (R06895, EC 1.3.98.3). Catalysed by oxygen-independent coproporphyrinogen III oxidase: IRT44_11835.
Step 9: Protoporphyrinogen IX => Protoporphyrin. Protoporphyrinogen IX + 3 Oxygen <=> Protoporphyrin + 3 Hydrogen peroxide (R03222, EC 1.3.3.4). Catalysed by protoporphyrinogen/coproporphyrinogen III oxidase: hemY.
Step 10: Protoporphyrin => Heme. Protoporphyrin + Fe2+ <=> Heme + 2 H+ (R00310, EC 4.98.1.1). Catalysed by protoporphyrin/coproporphyrin ferrochelatase: hemH.

Cobalamin biosynthesis, cobyrinate a,c-diamide => cobalamin (module M00122, partly present):
Step 1: Cob(II)yrinate a,c diamide => Adenosyl cobyrinate a,c diamide. 2 ATP + 2 Cob(II)yrinate a,c diamide + [Reduced NADPH---hemoprotein reductase] <=> 2 Triphosphate + 2 Adenosyl cobyrinate a,c diamide + [Oxidized NADPH---hemoprotein reductase] (R12184, EC 2.5.1.17). Catalysed by cob(I)alamin adenosyltransferase: IRT44_09145; cob(I)alamin adenosyltransferase: cobO (IRT44_09775).
Step 2: Adenosyl cobyrinate a,c diamide => Adenosyl cobyrinate hexaamide. Adenosyl cobyrinate a,c diamide + 4 L-Glutamine + 4 ATP + 4 H2O <=> Adenosyl cobyrinate hexaamide + 4 L-Glutamate + 4 Orthophosphate + 4 ADP (R05225, EC 6.3.5.10). Catalysed by adenosylcobyric acid synthase: IRT44_09855.
Step 3: Adenosyl cobyrinate hexaamide => Adenosyl cobinamide. ATP + Adenosyl cobyrinate hexaamide + (R)-1-Aminopropan-2-ol <=> ADP + Orthophosphate + Adenosyl cobinamide (R07302, EC 6.3.1.10). Catalysed by adenosylcobinamide-phosphate synthase: cobD (IRT44_09800).
Step 4: Adenosyl cobinamide => Adenosyl cobinamide phosphate. Adenosyl cobinamide + ATP <=> Adenosyl cobinamide phosphate + ADP (R05221, EC 2.7.1.156). Catalysed by adenosylcobinamide kinase / adenosylcobinamide-phosphate guanylyltransferase: cobU (IRT44_18395). Alternatively: Adenosyl cobinamide + GTP <=> Adenosyl cobinamide phosphate + GDP (R06558, EC 2.7.1.156). Catalysed by adenosylcobinamide kinase / adenosylcobinamide-phosphate guanylyltransferase: cobU.
- Alternative to steps 3-4: Adenosyl cobyrinate hexaamide => Adenosyl cobinamide phosphate. Adenosyl cobyrinate hexaamide + D-1-Aminopropan-2-ol O-phosphate + ATP <=> Adenosyl cobinamide phosphate + ADP + Orthophosphate (R06529, EC 6.3.1.10). Catalysed by adenosylcobinamide-phosphate synthase: cobD.
Step 5: Adenosyl cobinamide phosphate => Adenosine-GDP-cobinamide. Adenosyl cobinamide phosphate + GTP <=> Adenosine-GDP-cobinamide + Diphosphate (R05222, EC 2.7.7.62). Catalysed by adenosylcobinamide kinase / adenosylcobinamide-phosphate guanylyltransferase: cobU.
Step 6: New starting compound: Dimethylbenzimidazole => N1-(5-Phospho-alpha-D-ribosyl)-5,6-dimethylbenzimidazole. Nicotinate D-ribonucleotide + Dimethylbenzimidazole <=> Nicotinate + N1-(5-Phospho-alpha-D-ribosyl)-5,6-dimethylbenzimidazole + H+ (R04148, EC 2.4.2.21). Catalysed by nicotinate-nucleotide--dimethylbenzimidazole phosphoribosyltransferase: cobT (IRT44_09860).
Step 7: N1-(5-Phospho-alpha-D-ribosyl)-5,6-dimethylbenzimidazole => alpha-Ribazole. Reaction R04594.
Step 8: Adenosine-GDP-cobinamide + alpha-Ribazole => Cobamide coenzyme. Cobamide coenzyme + GMP <=> Adenosine-GDP-cobinamide + alpha-Ribazole (R05223, EC 2.7.8.26). Catalysed by adenosylcobinamide-GDP ribazoletransferase: cobS (IRT44_09790).

Riboflavin biosynthesis, plants and bacteria, GTP => riboflavin/FMN/FAD (module M00125, partly present):
Step 1: GTP => 2,5-Diamino-6-(5-phospho-D-ribosylamino)pyrimidin-4(3H)-one. GTP + 4 H2O <=> Formate + 2,5-Diamino-6-(5-phospho-D-ribosylamino)pyrimidin-4(3H)-one + 2 Orthophosphate (R00425, EC 3.5.4.25). Catalysed by 3,4-dihydroxy 2-butanone 4-phosphate synthase / GTP cyclohydrolase II: IRT44_02140.
Step 2: 2,5-Diamino-6-(5-phospho-D-ribosylamino)pyrimidin-4(3H)-one => 5-Amino-6-(5'-phosphoribosylamino)uracil. 2,5-Diamino-6-(5-phospho-D-ribosylamino)pyrimidin-4(3H)-one + H2O <=> 5-Amino-6-(5'-phosphoribosylamino)uracil + Ammonia (R03459, EC 3.5.4.26). Catalysed by diaminohydroxyphosphoribosylaminopyrimidine deaminase / 5-amino-6-(5-phosphoribosylamino)uracil reductase: ribD (IRT44_02150).
Step 3: 5-Amino-6-(5'-phosphoribosylamino)uracil => 5-Amino-6-(5'-phospho-D-ribitylamino)uracil. 5-Amino-6-(5'-phospho-D-ribitylamino)uracil + NADP+ <=> 5-Amino-6-(5'-phosphoribosylamino)uracil + NADPH + H+ (R03458, EC 1.1.1.193). Catalysed by diaminohydroxyphosphoribosylaminopyrimidine deaminase / 5-amino-6-(5-phosphoribosylamino)uracil reductase: ribD.
Step 4: 5-Amino-6-(5'-phospho-D-ribitylamino)uracil => 5-Amino-6-(1-D-ribitylamino)uracil. Reaction R07280.
Step 5: New starting compound: D-Ribulose 5-phosphate => L-3,4-Dihydroxybutan-2-one 4-phosphate. D-Ribulose 5-phosphate <=> L-3,4-Dihydroxybutan-2-one 4-phosphate + Formate (R07281, EC 4.1.99.12). Catalysed by 3,4-dihydroxy 2-butanone 4-phosphate synthase / GTP cyclohydrolase II: IRT44_02140.
Step 6: 5-Amino-6-(1-D-ribitylamino)uracil + L-3,4-Dihydroxybutan-2-one 4-phosphate => 6,7-Dimethyl-8-(D-ribityl)lumazine. 5-Amino-6-(1-D-ribitylamino)uracil + L-3,4-Dihydroxybutan-2-one 4-phosphate <=> 6,7-Dimethyl-8-(D-ribityl)lumazine + 2 H2O + Orthophosphate (R04457, EC 2.5.1.78). Catalysed by 6,7-dimethyl-8-ribityllumazine synthase: IRT44_02135.
Step 7: 6,7-Dimethyl-8-(D-ribityl)lumazine => Riboflavin. 2 6,7-Dimethyl-8-(D-ribityl)lumazine <=> Riboflavin + 5-Amino-6-(1-D-ribitylamino)uracil (R00066, EC 2.5.1.9). Catalysed by riboflavin synthase: IRT44_02145.
Step 8: Riboflavin => FMN. ATP + Riboflavin <=> ADP + FMN (R00549, EC 2.7.1.26). Catalysed by riboflavin kinase / FMN adenylyltransferase: IRT44_16215.
Step 9: FMN => FAD. ATP + FMN <=> Diphosphate + FAD (R00161, EC 2.7.7.2). Catalysed by riboflavin kinase / FMN adenylyltransferase: IRT44_16215.

Thiamine biosynthesis, prokaryotes, AIR (+ DXP/glycine) => TMP/TPP (module M00895, partly present):
Step 1: Sulfur-carrier protein => Adenylyl-[sulfur-carrier protein]. Reaction R07459.
Step 2: Adenylyl-[sulfur-carrier protein] => Thiocarboxy-[sulfur-carrier protein]. [Enzyme]-S-sulfanylcysteine + Adenylyl-[sulfur-carrier protein] + Reduced acceptor <=> AMP + Thiocarboxy-[sulfur-carrier protein] + [Enzyme]-cysteine + Acceptor (R07461, EC 2.8.1.4). Catalysed by tRNA uracil 4-sulfurtransferase: thiI (IRT44_00530).
Step 3: New starting compound: Glycine => Iminoglycine. Glycine + Oxygen <=> Iminoglycine + Hydrogen peroxide (R07463, EC 1.4.3.19). Catalysed by glycine oxidase: thiO (IRT44_08625), thiO (IRT44_16795).
